Cardiolipin Biosynthesis CL(10:0/13:0/i-14:0/21:0) (PW178978)

Organism: Homo sapiens
Category: Metabolic

Summary
Cardiolipin (CL) is an important component of the inner mitochondrial membrane where it constitutes about 20% of the total lipid composition. It is essential for the optimal function of numerous enzymes that are involved in mitochondrial energy metabolism (Wikipedia). Cardiolipin biosynthesis occurs mainly in the mitochondria, but there also exists an alternative synthesis route for CDP-diacylglycerol that takes place in the endoplasmic reticulum. This second route may supplement this pathway. All membrane-localized enzymes are coloured dark green in the image. First, dihydroxyacetone phosphate (or glycerone phosphate) from glycolysis is used by the cytosolic enzyme glycerol-3-phosphate dehydrogenase [NAD(+)] to synthesize sn-glycerol 3-phosphate. Second, the mitochondrial outer membrane enzyme glycerol-3-phosphate acyltransferase esterifies an acyl-group to the sn-1 position of sn-glycerol 3-phosphate to form 1-acyl-sn-glycerol 3-phosphate (lysophosphatidic acid or LPA). Third, the enzyme 1-acyl-sn-glycerol-3-phosphate acyltransferase converts LPA into phosphatidic acid (PA or 1,2-diacyl-sn-glycerol 3-phosphate) by esterifying an acyl-group to the sn-2 position of the glycerol backbone. PA is then transferred to the inner mitochondrial membrane to continue cardiolipin synthesis. Fourth, magnesium-dependent phosphatidate cytidylyltransferase catalyzes the conversion of PA into CDP-diacylglycerol. Fifth, CDP-diacylglycerol--glycerol-3-phosphate 3-phosphatidyltransferase synthesizes phosphatidylglycerophosphate (PGP). Sixth, phosphatidylglycerophosphatase and protein-tyrosine phosphatase dephosphorylates PGP to form phosphatidylglycerol (PG). Last, cardiolipin synthase catalyzes the synthesis of cardiolipin by transferring a phosphatidyl group from a second CDP-diacylglycerol to PG. It requires a divalent metal cation cofactor.

Proteins
Glycerol-3-phosphate dehydrogenase [NAD(+)], cytoplasmic (GPD1, P21695); 1-Acyl-sn-glycerol-3-phosphate acyltransferase epsilon (AGPAT5, Q9NUQ2); Phosphatidate cytidylyltransferase 2 (CDS2, O95674); CDP-diacylglycerol--glycerol-3-phosphate 3-phosphatidyltransferase, mitochondrial (PGS1, Q32NB8); Phosphatidylglycerophosphatase and protein-tyrosine phosphatase 1 (PTPMT1, Q8WUK0); Cardiolipin synthase (CRLS1, Q9UJA2); Glycerol-3-phosphate acyltransferase

Genes in the diagram
GPAM

Metabolites
Coenzyme A; Cytidine monophosphate; Cytidine triphosphate; Decanoyl-CoA; Dihydroxyacetone phosphate; Glycerol 3-phosphate; Hydrogen Ion; LysoPA(10:0/0:0); NAD; NADH; PA(10:0/13:0); PG(16:0/16:0); Phosphate; Pyrophosphate; Tridecanoyl-CoA; Water

Reactions among these elements
1. Dihydroxyacetone phosphate + NADH => Glycerol 3-phosphate + NAD; catalysed by Glycerol-3-phosphate dehydrogenase [NAD(+)], cytoplasmic (GPD1)
2. Decanoyl-CoA + Glycerol 3-phosphate => Coenzyme A + LysoPA(10:0/0:0); catalysed by Glycerol-3-phosphate acyltransferase (GPAM), glycerol-3-phosphate acyltransferase
3. LysoPA(10:0/0:0) + Tridecanoyl-CoA => Coenzyme A + PA(10:0/13:0); catalysed by 1-Acyl-sn-glycerol-3-phosphate acyltransferase epsilon

References
PMID 16678169, PMID 21173190, PMID 22409430, PMID 18238778